Cardiolipin Biosynthesis CL(i-15:0/18:0/i-21:0/25:0) (SMP0320831)

Organism: Mus musculus
Category: Metabolite Pathway / Metabolic

Description:
Cardiolipin (CL) is an important component of the inner mitochondrial membrane where it constitutes about 20% of the total lipid composition. It is essential for the optimal function of numerous enzymes that are involved in mitochondrial energy metabolism (Wikipedia). Cardiolipin biosynthesis occurs mainly in the mitochondria, but there also exists an alternative synthesis route for CDP-diacylglycerol that takes place in the endoplasmic reticulum. This second route may supplement this pathway. All membrane-localized enzymes are coloured dark green in the image. First, dihydroxyacetone phosphate (or glycerone phosphate) from glycolysis is used by the cytosolic enzyme glycerol-3-phosphate dehydrogenase [NAD(+)] to synthesize sn-glycerol 3-phosphate. Second, the mitochondrial outer membrane enzyme glycerol-3-phosphate acyltransferase esterifies an acyl-group to the sn-1 position of sn-glycerol 3-phosphate to form 1-acyl-sn-glycerol 3-phosphate (lysophosphatidic acid or LPA). Third, the enzyme 1-acyl-sn-glycerol-3-phosphate acyltransferase converts LPA into phosphatidic acid (PA or 1,2-diacyl-sn-glycerol 3-phosphate) by esterifying an acyl-group to the sn-2 position of the glycerol backbone. PA is then transferred to the inner mitochondrial membrane to continue cardiolipin synthesis. Fourth, magnesium-dependent phosphatidate cytidylyltransferase catalyzes the conversion of PA into CDP-diacylglycerol. Fifth, CDP-diacylglycerol--glycerol-3-phosphate 3-phosphatidyltransferase synthesizes phosphatidylglycerophosphate (PGP). Sixth, phosphatidylglycerophosphatase and protein-tyrosine phosphatase dephosphorylates PGP to form phosphatidylglycerol (PG). Last, cardiolipin synthase catalyzes the synthesis of cardiolipin by transferring a phosphatidyl group from a second CDP-diacylglycerol to PG. It requires a divalent metal cation cofactor.

Reactions among these elements:
1. Dihydroxyacetone phosphate + NADH => Glycerol 3-phosphate + NAD; catalyst: Glycerol-3-phosphate dehydrogenase [NAD(+)], cytoplasmic (Gpd1)
2. Isopentadecanoyl-CoA + Glycerol 3-phosphate => Coenzyme A + LysoPA(i-15:0/0:0); catalyst: Glycerol-3-phosphate acyltransferase

Proteins:
Glycerol-3-phosphate dehydrogenase [NAD(+)], cytoplasmic (Gpd1, P13707); Glycerol-3-phosphate dehydrogenase [NAD(+)], cytoplasmic (Gpd1, Q5DTS5); 1-Acyl-sn-glycerol-3-phosphate acyltransferase epsilon (Agpat5, Q9D1E8); 1-acyl-sn-glycerol-3-phosphate acyltransferase epsilon (Agpat5, Q8CGN6); Phosphatidate cytidylyltransferase 2 (Cds2, Q99L43); Phosphatidate cytidylyltransferase 2 (Cds2, Q6NSU1); CDP-diacylglycerol--glycerol-3-phosphate 3-phosphatidyltransferase, mitochondrial (Pgs1, Q8BHF7); CDP-diacylglycerol--glycerol-3-phosphate 3-phosphatidyltransferase, mitochondrial (Pgs1, Q8R4R7); Phosphatidylglycerophosphatase and protein-tyrosine phosphatase 1 (Ptpmt1, Q66GT5); Phosphatidylglycerophosphatase and protein-tyrosine phosphatase 1 (Ptpmt1, Q9D622); Glycerol-3-phosphate acyltransferase; Cardiolipin synthase

Genes in the diagram:
Gpam, Crls1

Metabolites:
Coenzyme A; Cytidine monophosphate; Cytidine triphosphate; Dihydroxyacetone phosphate; Glycerol 3-phosphate; Hydrogen Ion; Isopentadecanoyl-CoA; LysoPA(i-15:0/0:0); NAD; NADH; PA(i-15:0/18:0); PG(16:0/16:0); Phosphate; Pyrophosphate; Stearoyl-CoA; Water

References:
PMID 3027100, PMID 3755721, PMID 3015943, PMID 1721057, PMID 16682971, PMID 16141072